# De Novo Triacylglycerol Biosynthesis TG(14:0/22:5(7Z,10Z,13Z,16Z,19Z)/18:1(11Z)) (SMP0151379)

Organism: Bos taurus
Category: Metabolite Pathway / Metabolic
Propagated by homology from SMP0016878

## Reactions among these elements
1. Dihydroxyacetone phosphate + NADH => Glycerol 3-phosphate + NAD; catalysed by Glycerol-3-phosphate dehydrogenase [NAD(+)], cytoplasmic (GPD1)
2. Tetradecanoyl-CoA  + Glycerol 3-phosphate => Coenzyme A + LysoPA(14:0/0:0); catalysed by Glycerol-3-phosphate acyltransferase (GNPAT), glycerol-3-phosphate acyltransferase
3. LysoPA(14:0/0:0) + Clupanodonoyl-CoA => Coenzyme A + PA(14:0/22:5(7Z,10Z,13Z,16Z,19Z)); catalysed by 1-Acyl-sn-glycerol-3-phosphate acyltransferase (AGPAT1)
4. PA(14:0/22:5(7Z,10Z,13Z,16Z,19Z)) + Water => DG(14:0/22:5(7Z,10Z,13Z,16Z,19Z)/0:0) + Phosphate; catalysed by Phosphatidate phosphatase
5. DG(14:0/22:5(7Z,10Z,13Z,16Z,19Z)/0:0) + cis-Vaccenoyl-CoA => TG(14:0/22:5(7Z,10Z,13Z,16Z,19Z)/18:1(11Z)) + Coenzyme A; catalysed by Diacylglycerol O-acyltransferase

## Proteins
Glycerol-3-phosphate dehydrogenase [NAD(+)], cytoplasmic (GPD1, Q5EA88)

## Metabolites
cis-Vaccenoyl-CoA; Clupanodonoyl-CoA; Coenzyme A; DG(14:0/22:5(7Z,10Z,13Z,16Z,19Z)/0:0); Dihydroxyacetone phosphate; Glycerol 3-phosphate; Hydrogen Ion; LysoPA(14:0/0:0); NAD; NADH; PA(14:0/22:5(7Z,10Z,13Z,16Z,19Z)); Phosphate; Tetradecanoyl-CoA ; TG(14:0/22:5(7Z,10Z,13Z,16Z,19Z)/18:1(11Z)); Water

## Summary
A triglyceride (TG, triacylglycerol, TAG, or triacylglyceride) is an ester derived from glycerol and three fatty acids. Triglycerides are the main constituents of body fat in humans and other animals, as well as vegetable fat. They are also present in the blood to enable the bidirectional transference of adipose fat and blood glucose from the liver, and are a major component of human skin oils. (Wikipedia) De novo biosynthesis of triglycerides is also known as the phosphatidic acid pathway, and it is mainly associated with the liver and adipose tissue. All membrane-localized enzymes are coloured dark green in the image. First, dihydroxyacetone phosphate (or glycerone phosphate) from glycolysis is used by the cytosolic enzyme glycerol-3-phosphate dehydrogenase [NAD(+)] to synthesize sn-glycerol 3-phosphate. Second, the mitochondrial outer membrane enzyme glycerol-3-phosphate acyltransferase esterifies an acyl-group to the sn-1 position of sn-glycerol 3-phosphate to form 1-acyl-sn-glycerol 3-phosphate (lysophosphatidic acid or LPA). The next three steps are localized to the endoplasmic reticulum membrane. The enzyme 1-acyl-sn-glycerol-3-phosphate acyltransferase converts LPA into phosphatidic acid (1,2-diacyl-sn-glycerol 3-phosphate) by esterifying an acyl-group to the sn-2 position of the glycerol backbone. Next, magnesium-dependent phosphatidate phosphatase catalyzes the conversion of phosphatidic acid into diacylglycerol. Last, the enzyme diacylglycerol O-acyltransferase synthesizes triacylglycerol from diacylglycerol and a fatty acyl-CoA.

## References
PMID 16305752, PMID 16276094, PMID 11860120, PMID 19393038, PMID 11827942, PMID 12077321